beta-Alanine metabolism in Lactiplantibacillus plantarum ZJ316
Subsystem of 1284663.3 (emmamglass/PATHGENN), a genome-scale metabolic model of Lactiplantibacillus plantarum ZJ316. It holds 4 reactions and 4 genes.
The model file names no subsystems; reactions are grouped by the subsystem or pathway that their identifiers have in BiGG, VMH, KEGG or MetaCyc, so a group may be only a fragment of its pathway.
Gene identifiers with a prefix, such as bxe:Bxe_A0172, appear to be sequence matches in KEGG and can belong to other species.

- 3-Aminopropanal + H2O + NAD <=> beta-Alanine + NADH + 2 H+ in the cytosol. 3-aminopropanal:NAD+ oxidoreductase (EC 1.2.1.-, 1.2.1.19, 1.2.1.3), encoded by bxe:Bxe_A0172.
- 2-Oxoglutarate + beta-Alanine <=> L-Glutamate + 3-Oxopropanoate in the cytosol. 3-Aminopropanoate:2-oxoglutarate aminotransferase (EC 2.6.1.19, 2.6.1.55), encoded by lre:Lreu_0199.
- L-Aspartate + H+ => beta-Alanine + CO2 in the cytosol. L-Aspartate 1-Carboxy-Lyase (Beta-Alanine-Forming) (EC 4.1.1.11, 4.1.1.15), encoded by lpt:zj316_0058.
- 3-Hydroxypropanoyl-CoA <=> H2O + Acrylyl-CoA in the cytosol. 3-Hydroxypropionyl-CoA hydro-lyase (EC 4.2.1.116, 4.2.1.17), encoded by dex:HWD60_13890.